Lactobacillus plantarum strain L. plantarum A6 (Tjmoutinho/Lactobacillus): beta-Alanine metabolism
Organism: Lactiplantibacillus plantarum
4 reactions and 4 genes.
The model file names no subsystems; reactions are grouped by the subsystem or pathway that their identifiers have in BiGG, VMH, KEGG or MetaCyc, so a group may be only a fragment of its pathway.

reaction | equation | compartment | EC | gene rule | PMID
N-Acetyl-beta-alanine amidohydrolase | H2O + N-Acetyl-beta-alanine ⇌ Acetate + beta-Alanine | cytosol | 3.5.1.21 | 1590_._625_._peg_._619 | -
3-aminopropanal:NAD+ oxidoreductase | NADH + 2 H+ + beta-Alanine ⇌ H2O + NAD + 3-Aminopropanal | cytosol | 1.2.1.-, 1.2.1.19, 1.2.1.3 | 1590_._625_._peg_._156 | -
beta-alanyl-CoA ammonia-lyase (acryloyl-CoA-forming) | beta-Alanyl-CoA ⇌ NH3 + Acrylyl-CoA | cytosol | 4.3.1.6 | 1590_._625_._peg_._766 | -
L-aspartate 1-carboxy-lyase (beta-alanine-forming) | L-Aspartate + H+ → CO2 + beta-Alanine | cytosol | 4.1.1.11, 4.1.1.15 | 1590_._625_._peg_._2972 | -

Genes: 1590_._625_._peg_._619, 1590_._625_._peg_._766, 1590_._625_._peg_._2972, 1590_._625_._peg_._156